One subsystem of SRR9206220.asm1 (Gibbons-Lab/2021_microbiome_course_data), a genome-scale metabolic model of an organism or community that the file does not name: 18 reactions and 17 genes.
The model file names no subsystems; reactions are grouped by the subsystem or pathway that their identifiers have in BiGG, VMH, KEGG or MetaCyc, so a group may be only a fragment of its pathway.

1. Alcohol dehydrogenase (butanol) NADP depnedent, EC 1.1.1.-, 1.1.1.1, 1.1.1.188, 1.1.1.2, 1.1.1.21
   Butanol + NADP+ -> Butanal + H+ + NADPH  (cytosol)
   Genes: k141_2578_1 or k141_998_1

2. Butanol synthase, EC 1.1.1.-
   Butanal + H+ + NADH <-> 1-Butanol + NAD+  (cytosol)
   Genes: k141_2578_1 or k141_842_1 or k141_960_2 or k141_998_1

3. Butanol synthase (NADPH), EC 1.1.1.-, 1.1.1.1, 1.1.1.188, 1.1.1.2, 1.1.1.21
   Butanal + H+ + NADPH -> 1-Butanol + NADP+  (cytosol)
   Genes: k141_2578_1 or k141_998_1

4. 3-HYDROXYBUTYRATE-DEHYDROGENASE-RXN, EC 1.1.1.30
   (R)-3-Hydroxybutanoate + NAD+ <-> Acetoacetate + H+ + NADH  (cytosol)
   Genes: k141_76_1

5. R R  butanediol dehydrogenase, EC 1.1.1.4
   R R 2 3 Butanediol + NAD+ <-> R Acetoin + H+ + NADH  (cytosol)
   Genes: k141_808_4 or k141_969_1

6. Acetoin dehydrogenase, EC 1.1.1.303
   R Acetoin + NAD+ -> Diacetyl + H+ + NADH  (cytosol)
   Genes: k141_76_1

7. ACTD_1
   Diacetyl + NADH + H+ -> R Acetoin + NAD+  (cytosol)
   Genes: k141_2578_5

8. Acetoin dehydrogenase
   R Acetoin + NADP+ -> Diacetyl + H+ + NADPH  (cytosol)
   Genes: k141_76_1

9. SAOR
   Diacetyl + NADH + H+ -> S-acetoin + NAD+  (cytosol)
   Genes: k141_2578_5

10. AAAN
   Acetaldehyde + Acetyl-CoA + H+ + NADH <-> S-acetoin + CoA + NAD+  (cytosol)
   Genes: k141_1596_2 and k141_2155_1 and k141_2403_1

11. Butyrate kinase, EC 2.7.2.7
   ATP + Butyrate (n-C4:0) <-> ADP + Butanoyl phosphate  (cytosol)
   Genes: k141_988_8

12. Phosphate butyryltransferase, EC 2.3.1.19
   Butanoyl-CoA + Phosphate <-> Butanoyl phosphate + CoA  (cytosol)
   Genes: k141_1245_1 or k141_988_7

13. HCO3 equilibration reaction, EC 4.2.1.1
   CO2 + H2O <-> H+ + Bicarbonate  (cytosol)
   Genes: k141_1480_1 or k141_1988_1 (can also be spontaneous)

14. HMGL_2
   Hydroxymethylglutaryl CoA -> Acetoacetate + Acetyl-CoA  (cytosol)

15. T2ECR
   Crotonoyl-CoA + H+ + NADPH -> Butanoyl-CoA + NADP+  (cytosol)
   Genes: k141_1531_3

16. BNOCA
   Butanoyl-CoA + H+ + NADPH -> Butanal + CoA + NADP+  (cytosol)
   Genes: k141_2578_1

17. Butyryl-coA reductase (NADH), EC 1.2.1.10, 1.2.1.57, 1.2.1.87
   Butanoyl-CoA + H+ + NADH -> Butanal + CoA + NAD+  (cytosol)
   Genes: k141_2578_1

18. VACOAI_2
   4 H+ + Vinylacetyl-CoA <-> Crotonyl-CoA  (cytosol)

Genes: k141_1596_2, k141_2155_1, k141_2403_1, k141_76_1, k141_2578_5, k141_2578_1, k141_998_1, k141_808_4, k141_969_1, k141_842_1, k141_960_2, k141_988_8, k141_1480_1, k141_1988_1, k141_1245_1, k141_988_7, k141_1531_3

Subsystem: Butanoate metabolism